# Degradation of aromatic compounds - Hyphomicrobium sp. MC1
KEGG pathway hmc01220
Organism: Hyphomicrobium sp. MC1 (Prokaryotes > Bacteria > Alphaproteobacteria > Hyphomicrobium)
Projected from a reference pathway through KEGG orthologs, so not all of it need apply to this organism.
Class: Pathway map

[Reactions]
  Catechol => 2-Hydroxymuconate semialdehyde. Catechol + Oxygen <=> 2-Hydroxymuconate semialdehyde (R00816, EC 1.13.11.2). Catalysed by catechol 2,3-dioxygenase: HYPMC_2047.
  2-Hydroxymuconate <=> gamma-Oxalocrotonate (R03966, EC 5.3.2.6). Catalysed by 4-oxalocrotonate tautomerase: pptA (HYPMC_3921).
  4-Methylcatechol => 2-Hydroxy-5-methyl-cis,cis-muconic semialdehyde. 4-Methylcatechol + Oxygen <=> 2-Hydroxy-5-methyl-cis,cis-muconic semialdehyde (R05295, EC 1.13.11.2). Catalysed by catechol 2,3-dioxygenase: HYPMC_2047.
  2-Hydroxy-5-methyl-cis,cis-muconate <=> 2-Oxo-5-methyl-cis-muconate (R05389, EC 5.3.2.6). Catalysed by 4-oxalocrotonate tautomerase: pptA.
  trans-Cinnamate => cis-3-(3-Carboxyethenyl)-3,5-cyclohexadiene-1,2-diol. trans-Cinnamate + Oxygen + NADH + H+ <=> cis-3-(3-Carboxyethenyl)-3,5-cyclohexadiene-1,2-diol + NAD+ (R06783, EC 1.14.12.19). Catalysed by 3-phenylpropionate/trans-cinnamate dioxygenase ferredoxin reductase component: HYPMC_2235.
  trans-2,3-Dihydroxycinnamate => 2-Hydroxy-6-ketononatrienedioate. trans-2,3-Dihydroxycinnamate + Oxygen <=> 2-Hydroxy-6-ketononatrienedioate (R06788, EC 1.13.11.16). Catalysed by 2,3-dihydroxyphenylpropionate 1,2-dioxygenase: pydA (HYPMC_0176).
  Naphthalene => cis-1,2-Dihydronaphthalene-1,2-diol. Naphthalene + Oxygen + NADH + H+ <=> cis-1,2-Dihydronaphthalene-1,2-diol + NAD+ (R02968, EC 1.14.12.12). Catalysed by naphthalene 1,2-dioxygenase ferredoxin reductase component: HYPMC_3092.
  Toluene => Benzyl alcohol. Benzyl alcohol + 2 Oxidized ferredoxin + H2O <=> Toluene + Oxygen + 2 Reduced ferredoxin + 2 H+ (R02550, EC 1.14.13.-). Catalysed by toluene monooxygenase system protein A: tmoA (HYPMC_2245); toluene monooxygenase system protein B: HYPMC_2244; toluene monooxygenase system ferredoxin subunit: tmoC (HYPMC_2243); toluene monooxygenase system protein D: tmoD (HYPMC_2242); toluene monooxygenase system protein E: tmoE (HYPMC_2241).
  2-Carboxy-2,5-dihydro-5-oxofuran-2-acetate => 2-Oxo-2,3-dihydrofuran-5-acetate. 2-Carboxy-2,5-dihydro-5-oxofuran-2-acetate <=> 2-Oxo-2,3-dihydrofuran-5-acetate + CO2 (R03470, EC 4.1.1.44). Catalysed by 4-carboxymuconolactone decarboxylase: HYPMC_2145.
  2,3-Dihydroxytoluene => 2-Hydroxy-6-keto-2,4-heptadienoate. 2,3-Dihydroxytoluene + Oxygen <=> 2-Hydroxy-6-keto-2,4-heptadienoate (R04089, EC 1.13.11.2). Catalysed by catechol 2,3-dioxygenase: HYPMC_2047.
  Toluene => 3-Cresol. Toluene + Oxygen + NADPH + H+ <=> 3-Cresol + NADP+ + H2O (R03562, EC 1.14.13.-). Catalysed by toluene monooxygenase system protein A: tmoA; toluene monooxygenase system protein B: HYPMC_2244; toluene monooxygenase system ferredoxin subunit: tmoC; toluene monooxygenase system protein D: tmoD; toluene monooxygenase system protein E: tmoE.
  Toluene => 4-Cresol. Toluene + NADH + H+ + Oxygen <=> 4-Cresol + NAD+ + H2O (R05666, EC 1.14.13.236). Catalysed by toluene monooxygenase system protein A: tmoA; toluene monooxygenase system protein B: HYPMC_2244; toluene monooxygenase system ferredoxin subunit: tmoC; toluene monooxygenase system protein D: tmoD; toluene monooxygenase system protein E: tmoE.
  Phenol => 4-Hydroxybenzoate. 4-Hydroxybenzoate <=> Phenol + CO2 (R01238, EC 4.1.1.61). Catalysed by flavin prenyltransferase: ubiX (HYPMC_0267), ubiX (HYPMC_3365).
  epsilon-Caprolactone => 6-Hydroxyhexanoic acid. epsilon-Caprolactone + H2O <=> 6-Hydroxyhexanoic acid (R03751, EC 3.1.1.83). Catalysed by epsilon-lactone hydrolase: HYPMC_3127.
  4-Hydroxyphenylacetate => 3,4-Dihydroxyphenylacetate. 4-Hydroxyphenylacetate + Oxygen + NADH + H+ <=> 3,4-Dihydroxyphenylacetate + NAD+ + H2O (R02698, EC 1.14.14.9). Catalysed by 4-hydroxyphenylacetate 3-monooxygenase: HYPMC_0261.
  3-Vinylcatechol => 2-Hydroxy-6-oxoocta-2,4,7-trienoate. 3-Vinylcatechol + Oxygen <=> 2-Hydroxy-6-oxoocta-2,4,7-trienoate (R05404, EC 1.13.11.2). Catalysed by catechol 2,3-dioxygenase: HYPMC_2047.
  (4R,7R)-4-Isopropenyl-7-methyl-2-oxo-oxepanone => (3R)-6-Hydroxy-3-isopropenyl-heptanoate. (4R,7R)-4-Isopropenyl-7-methyl-2-oxo-oxepanone + H2O <=> (3R)-6-Hydroxy-3-isopropenyl-heptanoate (R06390, EC 3.1.1.83). Catalysed by epsilon-lactone hydrolase: HYPMC_3127.
  3-(2,3-Dihydroxyphenyl)propanoate => 2-Hydroxy-6-oxonona-2,4-diene-1,9-dioate. 3-(2,3-Dihydroxyphenyl)propanoate + Oxygen <=> 2-Hydroxy-6-oxonona-2,4-diene-1,9-dioate (R04376, EC 1.13.11.16). Catalysed by 2,3-dihydroxyphenylpropionate 1,2-dioxygenase: pydA.
  Phenylpropanoate => cis-3-(Carboxy-ethyl)-3,5-cyclo-hexadiene-1,2-diol. Phenylpropanoate + Oxygen + NADH + H+ <=> cis-3-(Carboxy-ethyl)-3,5-cyclo-hexadiene-1,2-diol + NAD+ (R06782, EC 1.14.12.19). Catalysed by 3-phenylpropionate/trans-cinnamate dioxygenase ferredoxin reductase component: HYPMC_2235.
  1-Methylnaphthalene => cis-1,2-Dihydroxy-1,2-dihydro-8-methylnaphthalene. 1-Methylnaphthalene + Oxygen + NADH + H+ <=> cis-1,2-Dihydroxy-1,2-dihydro-8-methylnaphthalene + NAD+ (R06909, EC 1.14.12.12). Catalysed by naphthalene 1,2-dioxygenase ferredoxin reductase component: HYPMC_3092.
  1-Hydroxymethylnaphthalene => 1-Naphthaldehyde. 1-Hydroxymethylnaphthalene + NAD+ <=> 1-Naphthaldehyde + NADH + H+ (R06917, EC 1.1.1.1). Catalysed by alcohol dehydrogenase, propanol-preferring: HYPMC_4040.
  (2-Naphthyl)methanol => 2-Naphthaldehyde. (2-Naphthyl)methanol + NAD+ <=> 2-Naphthaldehyde + NADH + H+ (R06927, EC 1.1.1.1). Catalysed by alcohol dehydrogenase, propanol-preferring: HYPMC_4040.
  Nitrobenzene => Catechol. Nitrobenzene + Oxygen + NADH + H+ <=> Catechol + Nitrite + NAD+ (R07706, EC 1.14.12.23). Catalysed by naphthalene 1,2-dioxygenase ferredoxin reductase component: HYPMC_3092.
  2,4-Dinitrotoluene => 4-Methyl-5-nitrocatechol. 2,4-Dinitrotoluene + NADH + Oxygen + H+ <=> 4-Methyl-5-nitrocatechol + NAD+ + Nitrite (R09233, EC 1.14.12.24). Catalysed by naphthalene 1,2-dioxygenase ferredoxin reductase component: HYPMC_3092.
